Cardiolipin Biosynthesis CL(12:0/a-17:0/a-17:0/25:0) (SMP0192483)

Organism: Homo sapiens
Category: Metabolite Pathway / Metabolic

Summary:
Cardiolipin (CL) is an important component of the inner mitochondrial membrane where it constitutes about 20% of the total lipid composition. It is essential for the optimal function of numerous enzymes that are involved in mitochondrial energy metabolism (Wikipedia). Cardiolipin biosynthesis occurs mainly in the mitochondria, but there also exists an alternative synthesis route for CDP-diacylglycerol that takes place in the endoplasmic reticulum. This second route may supplement this pathway. All membrane-localized enzymes are coloured dark green in the image. First, dihydroxyacetone phosphate (or glycerone phosphate) from glycolysis is used by the cytosolic enzyme glycerol-3-phosphate dehydrogenase [NAD(+)] to synthesize sn-glycerol 3-phosphate. Second, the mitochondrial outer membrane enzyme glycerol-3-phosphate acyltransferase esterifies an acyl-group to the sn-1 position of sn-glycerol 3-phosphate to form 1-acyl-sn-glycerol 3-phosphate (lysophosphatidic acid or LPA). Third, the enzyme 1-acyl-sn-glycerol-3-phosphate acyltransferase converts LPA into phosphatidic acid (PA or 1,2-diacyl-sn-glycerol 3-phosphate) by esterifying an acyl-group to the sn-2 position of the glycerol backbone. PA is then transferred to the inner mitochondrial membrane to continue cardiolipin synthesis. Fourth, magnesium-dependent phosphatidate cytidylyltransferase catalyzes the conversion of PA into CDP-diacylglycerol. Fifth, CDP-diacylglycerol--glycerol-3-phosphate 3-phosphatidyltransferase synthesizes phosphatidylglycerophosphate (PGP). Sixth, phosphatidylglycerophosphatase and protein-tyrosine phosphatase dephosphorylates PGP to form phosphatidylglycerol (PG). Last, cardiolipin synthase catalyzes the synthesis of cardiolipin by transferring a phosphatidyl group from a second CDP-diacylglycerol to PG. It requires a divalent metal cation cofactor.

References:
PMID 16678169, PMID 21173190, PMID 22409430, PMID 16460752, PMID 24549054, PMID 7772607, PMID 14702039, PMID 17974005